One subsystem of SRR9220552.asm1 (Gibbons-Lab/2021_microbiome_course_data), a genome-scale metabolic model of an organism or community that the file does not name: 5 reactions and 10 genes.
The model file names no subsystems; reactions are grouped by the subsystem or pathway that their identifiers have in BiGG, VMH, KEGG or MetaCyc, so a group may be only a fragment of its pathway.

1. Alanine racemase, EC 5.1.1.1
   L-Alanine <-> D-Alanine  (cytosol)
   Genes: k141_14_11 or k141_33_444

2. L-alanine transaminase, EC 2.6.1.2
   2-Oxoglutarate + L-Alanine <-> L-Glutamate + Pyruvate  (cytosol)
   Genes: k141_25_8 or k141_33_180 or k141_33_458 or k141_33_893

3. Aspartate transaminase, EC 2.6.1.1
   2-Oxoglutarate + L-Aspartate <-> L-Glutamate + Oxaloacetate  (cytosol)
   Genes: k141_25_8 or k141_33_133 or k141_33_180 or k141_33_893

4. L-asparaginase, EC 3.5.1.1, 3.5.1.38, 3.5.5.4
   L-Asparagine + H2O -> L-Aspartate + Ammonium  (cytosol)
   Genes: k141_20_68 or k141_21_3 or k141_33_754

5. Asparagine synthase (glutamine-hydrolysing), EC 6.3.5.4
   L-Aspartate + ATP + L-Glutamine + H2O -> AMP + L-Asparagine + L-Glutamate + H+ + Diphosphate  (cytosol)
   Genes: k141_33_754

Subsystem: Alanine and Aspartate Metabolism